Pathway: C5-Branched dibasic acid metabolism - Lactococcus lactis subsp. cremoris SK11
KEGG pathway llc00660
Organism: Lactococcus lactis subsp. cremoris SK11 (Prokaryotes > Bacteria > Bacilli > Lactococcus)
The steps and any description are KEGG's general ones. This genome's genes are matched to them by orthology.
Class: Metabolism > Carbohydrate metabolism

Reactions
* (R)-2-Methylmalate <=> 2-Methylmaleate. (R)-2-Methylmalate <=> 2-Methylmaleate + H2O (R03896, EC 4.2.1.35). Catalysed by 3-isopropylmalate/(R)-2-methylmalate dehydratase large subunit: LACR_1317.
* 2-Methylmaleate <=> D-erythro-3-Methylmalate. 2-Methylmaleate + H2O <=> D-erythro-3-Methylmalate (R03898, EC 4.2.1.35). Catalysed by 3-isopropylmalate/(R)-2-methylmalate dehydratase large subunit: LACR_1317.
* D-erythro-3-Methylmalate <=> 2-Oxobutanoate. 2-Oxobutanoate + CO2 + NADH + H+ <=> D-erythro-3-Methylmalate + NAD+ (R00994, EC 1.1.1.85). Catalysed by 3-isopropylmalate dehydrogenase: LACR_1320.
* Pyruvate => (S)-2-Acetolactate. (S)-2-Acetolactate + CO2 <=> 2 Pyruvate (R00226, EC 2.2.1.6). Catalysed by acetolactate synthase I/II/III large subunit: LACR_1311, LACR_1349; acetolactate synthase I/III small subunit: LACR_1310.
* (S)-2-Acetolactate => (R)-Acetoin. (S)-2-Acetolactate <=> (R)-Acetoin + CO2 (R02948, EC 4.1.1.5). Catalysed by acetolactate decarboxylase: LACR_1307, LACR_1209.
